Fructose and mannose metabolism - Rhodococcus sp. M8-33
KEGG pathway rhoq00051
Organism: Rhodococcus sp. M8-33 (Prokaryotes > Bacteria > Actinomycetota > Rhodococcus)
Projected from a reference pathway through KEGG orthologs, so not all of it need apply to this organism.
Only part of this genome's gene assignments is listed here.
Class: Metabolism > Carbohydrate metabolism

GDP-Man biosynthesis, Fru-6P => GDP-Man (module M01000, complete in this genome)
1. D-Fructose 6-phosphate <=> D-Mannose 6-phosphate. D-Mannose 6-phosphate <=> D-Fructose 6-phosphate (R00772, EC 5.3.1.8). Catalysed by mannose-6-phosphate isomerase: manA (QWW98_06965), manA (QWW98_11020).
2. D-Mannose 6-phosphate <=> D-Mannose 1-phosphate (R01818, EC 5.4.2.8). Catalysed by phosphomannomutase: QWW98_06975.
3. D-Mannose 1-phosphate => GDP-mannose. Reaction R00885.

Further reactions
* GDP-mannose => GDP-4-dehydro-6-deoxy-D-mannose. GDP-mannose <=> GDP-4-dehydro-6-deoxy-D-mannose + H2O (R00888, EC 4.2.1.47). Catalysed by GDPmannose 4,6-dehydratase: gmd (QWW98_25000).
* D-Fructose 1,6-bisphosphate => D-Fructose 6-phosphate. D-Fructose 1,6-bisphosphate + H2O <=> D-Fructose 6-phosphate + Orthophosphate (R00762, EC 3.1.3.11). Catalysed by fructose-1,6-bisphosphatase II: glpX (QWW98_25720).
* D-Fructose 1,6-bisphosphate <=> D-Glyceraldehyde 3-phosphate. D-Fructose 1,6-bisphosphate <=> Glycerone phosphate + D-Glyceraldehyde 3-phosphate (R01068, EC 4.1.2.13). Catalysed by fructose-bisphosphate aldolase, class II: fbaA (QWW98_10295).
* D-Glyceraldehyde 3-phosphate <=> Glycerone phosphate (R01015, EC 5.3.1.1). Catalysed by triosephosphate isomerase (TIM): tpiA (QWW98_02920).
* D-Fructose 1-phosphate <=> Glycerone phosphate + D-Glyceraldehyde (R02568, EC 4.1.2.13). Catalysed by fructose-bisphosphate aldolase, class II: fbaA.
* D-Fructose => D-Fructose 1-phosphate. Protein N(pi)-phospho-L-histidine + D-Fructose <=> Protein histidine + D-Fructose 1-phosphate (R03232, EC 2.7.1.202). Catalysed by fructose PTS system EIIBC or EIIC component: QWW98_01750.

Modules complete in this genome
* GDP-Man biosynthesis, Fru-6P => GDP-Man (M01000)
